Reactions with no subsystem in an organism or community that the file does not name (part 136 of 162)
Subsystem of consensus_com (YunliEricHsieh/IMIC), a genome-scale metabolic model of an organism or community that the file does not name. It holds 46886 reactions and 11786 genes.

38785. MNXR135783_c9
   MNXM1 + MNXM10 + MNXM5961 → MNXM8 + MNXM162372  (cytosol_9)

38786. MNXR135715_c9
   MNXM1 + MNXM731940 + MNXM162372 → MNXM13 + MNXM740696 + MNXM6840  (cytosol_9)
   Genes: HLX52_04475

38787. MNXR94949_c9
   MNXM1 + MNXM738702 + MNXM6840 → MNXM5 + MNXM6557  (cytosol_9)
   Genes: HLX52_03245 or HLX52_05505

38788. MNXR147597_c9
   MNXM5 + MNXM1118 → MNXM1 + MNXM738702 + MNXM732881  (cytosol_9)
   Genes: HLX52_08200

38789. MNXR100734_c9
   MNXM1 + MNXM738702 + MNXM361 → MNXM5 + MNXM353  (cytosol_9)
   Genes: HLX52_06700 or HLX52_08045

38790. MNXR107603_c9
   MNXM5 + MNXM880 → MNXM1 + MNXM738702 + MNXM858  (cytosol_9)
   Genes: HLX52_09910

38791. MNXR190856_c9
   MNXM1 + H2O + MNXM1104207 → MNXM729302 + MNXM1103104  (cytosol_9)
   Genes: HLX52_08680

38792. MNXR188988_c9
   MNXM1103553 + MNXM1103104 → MNXM1 + MNXM1103285 + MNXM1104823  (cytosol_9)
   Genes: HLX52_08675

38793. MNXR146323_c9
   MNXM1103285 + MNXM741334 → H2O + MNXM436 + MNXM729079  (cytosol_9)
   Genes: HLX52_13605

38794. MNXR153326_c9_r
   MNXM40333 + MNXM436 → MNXM3 + MNXM736654  (cytosol_9)
   Genes: HLX52_01505 or HLX52_03530 or HLX52_08660

38795. MNXR94773_c9
   MNXM3 + MNXM1107981 + MNXM3452 → MNXM11 + MNXM728294 + MNXM2029  (cytosol_9)
   Genes: HLX52_03490

38796. MNXR95256_c9
   MNXM3 + MNXM730 → MNXM40333 + MNXM1384  (cytosol_9)

38797. MNXR95530_c9
   MNXM1 + MNXM738702 + MNXM1384 → MNXM5 + MNXM9 + MNXM1062  (cytosol_9)
   Genes: HLX52_10760

38798. MNXR95388_c9_r
   MNXM1062 + MNXM741173 → MNXM20 + MNXM817  (cytosol_9)
   Genes: HLX52_13695

38799. MNXR190730_c9
   MNXM20 + MNXM728337 → MNXM741173 + MNXM1103447  (cytosol_9)
   Genes: HLX52_10190

38800. MNXR188589_c9
   MNXM8 + MNXM727276 + MNXM1103447 → MNXM10 + MNXM13 + MNXM1105985  (cytosol_9)
   Genes: HLX52_06360 (can also be spontaneous)

38801. MNXR135787_c9
   MNXM1 + MNXM10 + MNXM5958 → MNXM8 + MNXM728703  (cytosol_9)

38802. MNXR135729_c9
   MNXM728703 + MNXM732146 → MNXM90511 + MNXM740696  (cytosol_9)
   Genes: HLX52_07015

38803. MNXR135718_c9
   MNXM3 + MNXM740696 + MNXM900 → 2 MNXM1 + MNXM11 + MNXM728294 + MNXM162372  (cytosol_9)
   Genes: HLX52_00010

38804. MNXR135727_c9
   MNXM91047 + MNXM162372 → MNXM90510 + MNXM740696  (cytosol_9)
   Genes: HLX52_11670

38805. MNXR151219_c9
   MNXM3 + MNXM402 + MNXM740696 → MNXM1 + MNXM11 + MNXM728294 + MNXM726235  (cytosol_9)
   Genes: HLX52_12750

38806. MNXR145816_c9
   MNXM1 + 2 H2O + MNXM6272 → MNXM741173 + MNXM729302  (cytosol_9)
   Genes: HLX52_06360 or HLX52_08160

38807. MNXR152179_c9
   MNXM3 + MNXM729302 + MNXM739669 → MNXM1 + MNXM9 + MNXM40333 + MNXM88508  (cytosol_9)
   Genes: HLX52_06465

38808. MNXR190426_c9
   MNXM1 + MNXM8 + MNXM727276 + MNXM263 → MNXM10 + MNXM13 + MNXM1104451  (cytosol_9)
   Genes: HLX52_06360

38809. MNXR111836_c9
   MNXM1 + MNXM10 + MNXM2968 → MNXM8 + MNXM10616  (cytosol_9)
   Genes: HLX52_08030 or HLX52_09935 or HLX52_11475

38810. MNXR111836_c9_r
   MNXM8 + MNXM10616 → MNXM1 + MNXM10 + MNXM2968  (cytosol_9)
   Genes: HLX52_08030 or HLX52_09935 or HLX52_11475

38811. MNXR104809_c9
   2 MNXM1 + 2 MNXM10 + MNXM617 → 2 MNXM8 + MNXM1103936  (cytosol_9)
   Genes: HLX52_06985

38812. MNXR191201_c9_r
   MNXM1 + MNXM1103936 + MNXM257 + MNXM1105928 → MNXM234 + MNXM1107623 + MNXM1102150  (cytosol_9)
   Genes: HLX52_04130 or HLX52_05670

38813. MNXR191201_c9
   MNXM234 + MNXM1107623 + MNXM1102150 → MNXM1 + MNXM1103936 + MNXM257 + MNXM1105928  (cytosol_9)
   Genes: HLX52_04130 or HLX52_05670

38814. MNXR145849_c9
   MNXM1 + MNXM1024 + MNXM263 → MNXM13 + MNXM740469  (cytosol_9)
   Genes: HLX52_04130 or HLX52_05670

38815. MNXR145034_c9_r
   MNXM1 + MNXM727276 + MNXM740469 → MNXM1277 + MNXM1104451  (cytosol_9)
   Genes: HLX52_08200

38816. MNXR145034_c9
   MNXM1277 + MNXM1104451 → MNXM1 + MNXM727276 + MNXM740469  (cytosol_9)
   Genes: HLX52_08200

38817. MNXR145174_c9
   MNXM1 + MNXM738702 + MNXM1103802 → MNXM5 + MNXM162788  (cytosol_9)
   Genes: HLX52_03580 or HLX52_06315 or HLX52_08030 or HLX52_09935 or HLX52_11475

38818. MNXR107662_c9
   MNXM5 + MNXM1686 → MNXM1 + MNXM738702 + MNXM518  (cytosol_9)
   Genes: HLX52_08030 or HLX52_09935 or HLX52_11475

38819. MNXR145221_c9
   2 MNXM1 + 2 MNXM738702 + MNXM1104235 → 2 MNXM5 + MNXM727276 + MNXM1105057  (cytosol_9)
   Genes: HLX52_08680

38820. MNXR95016_c9
   H2O + MNXM5 + MNXM479 → 2 MNXM1 + MNXM738702 + MNXM735208  (cytosol_9)
   Genes: HLX52_08950 or HLX52_10005 or HLX52_14005

38821. MNXR146197_c9
   MNXM1 + MNXM735438 + MNXM620 → MNXM3442 + MNXM726638  (cytosol_9)
   Genes: HLX52_09290

38822. MNXR146197_c9_r
   MNXM3442 + MNXM726638 → MNXM1 + MNXM735438 + MNXM620  (cytosol_9)
   Genes: HLX52_05435

38823. MNXR97400_c9
   MNXM1 + MNXM738702 + MNXM617 → MNXM5 + MNXM281  (cytosol_9)
   Genes: HLX52_06700 or HLX52_08045

38824. MNXR97399_c9
   MNXM8 + MNXM281 → MNXM1 + MNXM10 + MNXM617  (cytosol_9)
   Genes: HLX52_05435

38825. MNXR112661_c9
   MNXM1 + MNXM10 + MNXM10331 → MNXM8 + MNXM14287  (cytosol_9)
   Genes: HLX52_06465

38826. MNXR96232_c9
   MNXM8 + MNXM1104965 → MNXM1 + MNXM10 + MNXM729595  (cytosol_9)
   Genes: HLX52_09930

38827. MNXR182037_c9
   MNXM1 + MNXM10 + MNXM17203 → MNXM8 + MNXM8527  (cytosol_9)
   Genes: HLX52_03705

38828. MNXR122713_c9
   MNXM1102072 + MNXM8527 → MNXM1 + MNXM1102167 + MNXM7517  (cytosol_9)
   Genes: HLX52_03210 or HLX52_03920 or HLX52_11230

38829. MNXR147613_c9
   MNXM1 + MNXM73 + MNXM735704 → MNXM23 + MNXM729018  (cytosol_9)
   Genes: HLX52_06935

38830. MNXR188637_c9
   MNXM727276 + MNXM23 → MNXM1104266 + MNXM39  (cytosol_9)

38831. MNXR145335_c9
   MNXM1104266 + MNXM729261 → MNXM727276 + MNXM1105946  (cytosol_9)
   Genes: HLX52_09920 or HLX52_12100

38832. MNXR145335_c9_r
   MNXM727276 + MNXM1105946 → MNXM1104266 + MNXM729261  (cytosol_9)
   Genes: HLX52_06985

38833. MNXR152741_c9
   MNXM1104266 + MNXM738259 → MNXM1106093 + MNXM96075  (cytosol_9)
   Genes: HLX52_07635

38834. MNXR153113_c9
   MNXM3 + MNXM60 + MNXM96075 → MNXM1 + MNXM9 + MNXM40333 + MNXM738259  (cytosol_9)
   Genes: HLX52_05530 and HLX52_06290 and HLX52_09380

38835. MNXR188281_c9
   MNXM1 + MNXM3 + MNXM727276 + MNXM1747 → MNXM9 + MNXM40333 + MNXM1104182  (cytosol_9)
   Genes: HLX52_08505 and HLX52_08510

38836. MNXR188281_c9_r
   MNXM9 + MNXM40333 + MNXM1104182 → MNXM1 + MNXM3 + MNXM727276 + MNXM1747  (cytosol_9)
   Genes: HLX52_08505 and HLX52_08510

38837. MNXR188279_c9
   MNXM1 + MNXM727276 + MNXM1103553 + MNXM1747 → MNXM9 + MNXM1103285 + MNXM1104182  (cytosol_9)
   Genes: HLX52_08505 and HLX52_08510

38838. MNXR190581_c9_r
   MNXM40333 + MNXM1103285 → MNXM728294 + MNXM1103553  (cytosol_9)
   Genes: HLX52_13695

38839. MNXR188167_c9
   3 H2O + MNXM1103553 → 2 MNXM1 + MNXM11 + MNXM39 + MNXM1103734  (cytosol_9)
   Genes: HLX52_11390

38840. MNXR147650_c9
   MNXM1 + MNXM727276 + MNXM1103428 + MNXM1747 → MNXM9 + MNXM1104559 + MNXM1104182  (cytosol_9)
   Genes: HLX52_00680 or HLX52_02855 or HLX52_07050

38841. MNXR188279_c9_r
   MNXM9 + MNXM1103285 + MNXM1104182 → MNXM1 + MNXM727276 + MNXM1103553 + MNXM1747  (cytosol_9)
   Genes: HLX52_08505 and HLX52_08510

38842. MNXR188173_c9
   MNXM3 + MNXM1103553 → MNXM1 + MNXM728294 + MNXM1561  (cytosol_9)
   Genes: none (spontaneous)

38843. MNXR188101_c9
   H2O + MNXM1561 → MNXM11 + MNXM1103553  (cytosol_9)
   Genes: HLX52_04395

38844. MNXR189648_c9
   MNXM1103553 → MNXM11 + MNXM731192  (cytosol_9)
   Genes: HLX52_06230

38845. MNXR189614_c9
   H2O + MNXM731192 → MNXM1 + MNXM1101285  (cytosol_9)
   Genes: HLX52_01610 or HLX52_03080 or HLX52_04725 or (HLX52_01605 and HLX52_01600 and HLX52_01610)

38846. MNXR146814_c9
   MNXM1 + MNXM738702 + MNXM728262 → MNXM5 + MNXM528  (cytosol_9)
   Genes: HLX52_03075 or HLX52_06295 or HLX52_06320

38847. MNXR191105_c9
   MNXM5 + MNXM1105856 → MNXM1 + MNXM738702 + MNXM1104491  (cytosol_9)
   Genes: HLX52_08030 or HLX52_09935 or HLX52_11475

38848. MNXR191105_c9_r
   MNXM1 + MNXM738702 + MNXM1104491 → MNXM5 + MNXM1105856  (cytosol_9)
   Genes: HLX52_08030 or HLX52_09935 or HLX52_11475

38849. MNXR191107_c9_r
   MNXM1105856 → MNXM1105858  (cytosol_9)
   Genes: HLX52_00855

38850. MNXR191975_c9
   MNXM1105858 → MNXM1107898  (cytosol_9)
   Genes: HLX52_05775 or HLX52_10450

38851. MNXR106812_c9
   MNXM1107898 + MNXM739946 → MNXM258 + MNXM186  (cytosol_9)
   Genes: HLX52_10455

38852. MNXR106991_c9
   MNXM736417 + MNXM186 → MNXM460 + MNXM739946  (cytosol_9)

38853. MNXR97364_c9
   MNXM73 + MNXM460 → MNXM23 + MNXM77  (cytosol_9)

38854. MNXR100679_c9
   MNXM75 + MNXM23 → MNXM1176  (cytosol_9)
   Genes: HLX52_12750

38855. MNXR100679_c9_r
   MNXM1176 → MNXM75 + MNXM23  (cytosol_9)
   Genes: HLX52_12750

38856. MNXR113514_c9
   MNXM23 + MNXM361 → MNXM1 + H2O + MNXM1137652  (cytosol_9)
   Genes: HLX52_04890

38857. MNXR113514_c9_r
   MNXM1 + H2O + MNXM1137652 → MNXM23 + MNXM361  (cytosol_9)
   Genes: HLX52_04890

38858. MNXR146938_c9_r
   MNXM23 + MNXM69 → MNXM894  (cytosol_9)
   Genes: HLX52_12530

38859. MNXR146938_c9
   MNXM894 → MNXM23 + MNXM69  (cytosol_9)
   Genes: HLX52_02555

38860. MNXR145548_c9_r
   MNXM23 + MNXM25 → MNXM1104204  (cytosol_9)
   Genes: HLX52_03320 or HLX52_14100 or (HLX52_14090 and HLX52_14100)

38861. MNXR145622_c9_r
   MNXM1104204 → H2O + MNXM1792  (cytosol_9)

38862. MNXR191986_c9_r
   H2O + MNXM1792 → MNXM1108543  (cytosol_9)
   Genes: HLX52_01190

38863. MNXR145550_c9
   MNXM1108543 → MNXM23 + MNXM25  (cytosol_9)
   Genes: HLX52_06590 and HLX52_08525 or HLX52_08530

38864. MNXR105217_c9_r
   MNXM23 + MNXM199 → MNXM1105732 + MNXM732866  (cytosol_9)

38865. MNXR105217_c9
   MNXM1105732 + MNXM732866 → MNXM23 + MNXM199  (cytosol_9)

38866. MNXR96230_c9
   MNXM20 + MNXM199 → MNXM741173 + MNXM732866  (cytosol_9)
   Genes: HLX52_10190

38867. MNXR188587_c9
   MNXM8 + MNXM727276 + MNXM732866 → MNXM10 + MNXM13 + MNXM1104531  (cytosol_9)
   Genes: HLX52_03080 and HLX52_04725

38868. MNXR182050_c9
   MNXM1 + MNXM10 + MNXM727389 → MNXM8 + MNXM7517  (cytosol_9)

38869. MNXR153601_c9
   MNXM737340 + MNXM7517 → MNXM25 + MNXM727390  (cytosol_9)

38870. MNXR147683_c9
   MNXM1 + MNXM25 + MNXM729663 → MNXM738068 + MNXM820  (cytosol_9)
   Genes: HLX52_00680 or HLX52_02855 or HLX52_03580 or HLX52_03805 or HLX52_03920 or HLX52_04135 or HLX52_05385 or HLX52_06320 or HLX52_07050 or HLX52_07125 or HLX52_07440 or HLX52_07845 or HLX52_08030 or HLX52_08120 or HLX52_08200 or HLX52_08665 or HLX52_09825 or HLX52_09930 or HLX52_09935 or HLX52_10280 or HLX52_11230 or HLX52_11435 or HLX52_11475 or HLX52_11580 or HLX52_12920 and HLX52_04330 or HLX52_10350 and HLX52_05885 or HLX52_14055 and HLX52_08530 and HLX52_13660 and HLX52_13670 or HLX52_07915

38871. MNXR138195_c9
   MNXM738068 → MNXM1105732 + MNXM1107418  (cytosol_9)
   Genes: HLX52_10005

38872. MNXR95854_c9
   MNXM1 + MNXM1105732 + MNXM727687 → MNXM13 + MNXM727276 + MNXM726864  (cytosol_9)
   Genes: HLX52_00680 or HLX52_02855 or HLX52_07050

38873. MNXR114019_c9
   MNXM726864 + MNXM1106164 → MNXM1140 + MNXM1108542  (cytosol_9)
   Genes: HLX52_11440

38874. MNXR114019_c9_r
   MNXM1140 + MNXM1108542 → MNXM726864 + MNXM1106164  (cytosol_9)
   Genes: HLX52_11440

38875. MNXR101254_c9
   MNXM1106164 → MNXM1865  (cytosol_9)

38876. MNXR101254_c9_r
   MNXM1865 → MNXM1106164  (cytosol_9)
   Genes: HLX52_07635 or HLX52_06500

38877. MNXR191089_c9_r
   MNXM1106164 + MNXM1105858 → H2O + MNXM11605  (cytosol_9)
   Genes: HLX52_05985 or HLX52_09530

38878. MNXR191089_c9
   H2O + MNXM11605 → MNXM1106164 + MNXM1105858  (cytosol_9)

38879. MNXR180438_c9
   H2O + MNXM1105858 → MNXM9 + MNXM1105941  (cytosol_9)

38880. MNXR133772_c9
   MNXM9 + MNXM1103104 → MNXM158 + MNXM1103205  (cytosol_9)

38881. MNXR133772_c9_r
   MNXM158 + MNXM1103205 → MNXM9 + MNXM1103104  (cytosol_9)
   Genes: HLX52_06360 or HLX52_08160

38882. MNXR189008_c9
   MNXM1101474 + MNXM1103104 → MNXM1 + MNXM1102128 + MNXM1104823  (cytosol_9)
   Genes: HLX52_08680

38883. MNXR146336_c9
   MNXM1102128 + MNXM741333 → H2O + MNXM729075 + MNXM572  (cytosol_9)
   Genes: HLX52_03025

38884. MNXR101938_c9
   MNXM3 + MNXM572 → MNXM40333 + MNXM452  (cytosol_9)
   Genes: HLX52_11240 or HLX52_13695

38885. MNXR146317_c9
   MNXM40333 + MNXM741334 → H2O + MNXM735047 + MNXM729079  (cytosol_9)
   Genes: HLX52_07785 and HLX52_13980

38886. MNXR146530_c9
   MNXM1 + MNXM738702 + MNXM729079 → MNXM5 + MNXM741334  (cytosol_9)
   Genes: HLX52_05420 or HLX52_05720 or HLX52_09275

38887. MNXR100699_c9
   MNXM5 + MNXM736064 → 2 MNXM1 + MNXM738702 + MNXM848  (cytosol_9)
   Genes: HLX52_03580 or HLX52_06315 or HLX52_08030 or HLX52_09935 or HLX52_11475

38888. MNXR147813_c9
   MNXM1 + MNXM727276 + MNXM20 + MNXM1108090 → MNXM1104266 + MNXM741173 + MNXM1104509  (cytosol_9)
   Genes: HLX52_01190

38889. MNXR111417_c9
   MNXM1 + MNXM1104266 + MNXM5523 → MNXM26 + MNXM738113  (cytosol_9)
   Genes: HLX52_01560

38890. MNXR146921_c9
   MNXM26 + MNXM729261 → MNXM1 + MNXM1104266 + MNXM739621  (cytosol_9)
   Genes: HLX52_07305

38891. MNXR111474_c9
   MNXM1104266 + MNXM738499 → MNXM727276 + MNXM731117  (cytosol_9)
   Genes: HLX52_04130 or HLX52_05670

38892. MNXR96667_c9
   MNXM3 + MNXM727276 + MNXM2555 → MNXM11 + MNXM728294 + MNXM727687  (cytosol_9)
   Genes: HLX52_04600 or (HLX52_04600 and HLX52_11165)

38893. MNXR159055_c9
   MNXM727276 + MNXM1091919 → MNXM1104266 + MNXM1106135  (cytosol_9)
   Genes: HLX52_04135

38894. MNXR111478_c9
   MNXM1104266 + MNXM738494 → MNXM727276 + MNXM731112  (cytosol_9)
   Genes: HLX52_04130 or HLX52_05670

38895. MNXR159059_c9
   MNXM727276 + MNXM1091888 → MNXM1104266 + MNXM2290  (cytosol_9)
   Genes: HLX52_04135

38896. MNXR111482_c9
   MNXM1104266 + MNXM731086 → MNXM727276 + MNXM731107  (cytosol_9)
   Genes: HLX52_04130 or HLX52_05670

38897. MNXR159060_c9
   MNXM727276 + MNXM1091917 → MNXM1104266 + MNXM1092827  (cytosol_9)
   Genes: HLX52_04135

38898. MNXR111520_c9
   MNXM1104266 + MNXM1104405 → MNXM727276 + MNXM91783  (cytosol_9)
   Genes: HLX52_04130 or HLX52_05670

38899. MNXR159063_c9
   MNXM727276 + MNXM1091872 → MNXM1092837 + MNXM1104266  (cytosol_9)
   Genes: HLX52_04135

38900. MNXR153840_c9
   MNXM1092837 → MNXM1 + MNXM1104631  (cytosol_9)
   Genes: HLX52_04130

38901. MNXR107738_c9
   MNXM1 + MNXM738702 + MNXM1562 → MNXM5 + MNXM4041  (cytosol_9)
   Genes: HLX52_13855

38902. MNXR94839_c9
   H2O + MNXM5 + MNXM1401 → 2 MNXM1 + MNXM738702 + MNXM645  (cytosol_9)
   Genes: HLX52_04750

38903. MNXR107872_c9
   MNXM1 + MNXM738702 + MNXM1103496 → MNXM5 + MNXM716  (cytosol_9)
   Genes: HLX52_04330 and HLX52_05885 and HLX52_11435

38904. MNXR108148_c9
   MNXM5 + MNXM732651 → MNXM1 + MNXM738702 + MNXM729361  (cytosol_9)

38905. MNXR107916_c9
   MNXM1 + MNXM738702 + MNXM1107985 → MNXM5 + MNXM735341  (cytosol_9)
   Genes: HLX52_05765

38906. MNXR109042_c9
   MNXM5 + MNXM2673 → MNXM1 + MNXM738702 + MNXM3794  (cytosol_9)
   Genes: HLX52_13990

38907. MNXR145813_c9
   MNXM1 + 2 H2O + MNXM5613 → MNXM729302 + MNXM733981  (cytosol_9)
   Genes: HLX52_03150

38908. MNXR145054_c9
   MNXM3 + MNXM729302 + MNXM728115 → MNXM1 + MNXM9 + MNXM40333 + MNXM733858  (cytosol_9)
   Genes: HLX52_02630

38909. MNXR192338_c9
   MNXM1 + MNXM738702 + MNXM1106007 → MNXM5 + MNXM1093479  (cytosol_9)
   Genes: HLX52_11615

38910. MNXR94841_c9
   H2O + MNXM5 + MNXM1633 → 2 MNXM1 + MNXM738702 + MNXM3473  (cytosol_9)
   Genes: HLX52_08030 or HLX52_09935 or HLX52_11475

38911. MNXR108526_c9
   MNXM1 + MNXM738702 + MNXM2283 → MNXM5 + MNXM2865  (cytosol_9)
   Genes: HLX52_10590

38912. MNXR108526_c9_r
   MNXM5 + MNXM2865 → MNXM1 + MNXM738702 + MNXM2283  (cytosol_9)
   Genes: HLX52_06985

38913. MNXR105362_c9
   MNXM1 + MNXM741173 + MNXM1105116 → H2O + MNXM13 + MNXM1104882  (cytosol_9)
   Genes: HLX52_06295 or HLX52_06320

38914. MNXR108560_c9_r
   H2O + MNXM1104882 → MNXM741173 + MNXM4482  (cytosol_9)
   Genes: HLX52_04135

38915. MNXR108560_c9
   MNXM741173 + MNXM4482 → H2O + MNXM1104882  (cytosol_9)
   Genes: HLX52_04135

38916. MNXR102169_c9
   MNXM741173 + MNXM1514 → MNXM20 + MNXM759  (cytosol_9)
   Genes: HLX52_03080 and HLX52_04725

38917. MNXR192685_c9
   MNXM20 + MNXM1106762 → MNXM741173 + MNXM404  (cytosol_9)
   Genes: HLX52_10190

38918. MNXR192685_c9_r
   MNXM741173 + MNXM404 → MNXM20 + MNXM1106762  (cytosol_9)
   Genes: HLX52_07770

38919. MNXR191143_c9
   MNXM8 + H2O + MNXM1106762 → MNXM1 + MNXM10 + MNXM729302 + MNXM404  (cytosol_9)
   Genes: HLX52_09860

38920. MNXR145013_c9
   MNXM1 + MNXM10 + MNXM172 → MNXM8 + MNXM728793  (cytosol_9)
   Genes: HLX52_09760

38921. MNXR112714_c9
   MNXM3 + MNXM727276 + MNXM728793 → MNXM1 + MNXM11 + MNXM728294 + MNXM2334  (cytosol_9)
   Genes: HLX52_06725

38922. MNXR192391_c9
   MNXM1 + MNXM1104283 + MNXM1105937 → MNXM1105762 + MNXM1104173  (cytosol_9)
   Genes: HLX52_03560

38923. MNXR152821_c9_r
   MNXM1 + MNXM10 + MNXM1104173 → MNXM8 + MNXM1104283  (cytosol_9)
   Genes: HLX52_06085 or HLX52_08435 or HLX52_09270 or HLX52_11615

38924. MNXR152835_c9
   MNXM735438 + MNXM1104283 → MNXM1104173 + MNXM732620  (cytosol_9)
   Genes: HLX52_03075

38925. MNXR192390_c9_r
   MNXM1105762 + MNXM1104173 → MNXM1104283 + MNXM1105936  (cytosol_9)
   Genes: HLX52_09270

38926. MNXR126823_c9
   MNXM1104283 + MNXM66 → MNXM727276 + MNXM734522  (cytosol_9)
   Genes: HLX52_02630

38927. MNXR159064_c9
   MNXM727276 + MNXM1091902 → MNXM1104266 + MNXM1093138  (cytosol_9)
   Genes: HLX52_04135

38928. MNXR111536_c9
   MNXM1104266 + MNXM1106061 → MNXM727276 + MNXM739237  (cytosol_9)
   Genes: HLX52_03150

38929. MNXR159066_c9
   MNXM727276 + MNXM1091890 → MNXM1104266 + MNXM1094273  (cytosol_9)
   Genes: HLX52_04135

38930. MNXR188245_c9
   MNXM1104266 + MNXM1653 → MNXM26 + MNXM1103616  (cytosol_9)
   Genes: HLX52_04130 or HLX52_05670 and HLX52_05510 or HLX52_09610 or HLX52_11505 or HLX52_12915 and HLX52_09335

38931. MNXR95477_c9_r
   MNXM26 + MNXM644 → H2O + MNXM164994  (cytosol_9)
   Genes: HLX52_13410

38932. MNXR95477_c9
   H2O + MNXM164994 → MNXM26 + MNXM644  (cytosol_9)
   Genes: HLX52_13415

38933. MNXR152930_c9_r
   MNXM1 + MNXM26 + MNXM319 → MNXM739518 + MNXM738068  (cytosol_9)
   Genes: HLX52_09825

38934. MNXR152930_c9
   MNXM739518 + MNXM738068 → MNXM1 + MNXM26 + MNXM319  (cytosol_9)
   Genes: HLX52_02575 or HLX52_02815

38935. MNXR108579_c9
   2 MNXM1 + 2 MNXM738702 + MNXM735438 + MNXM1182 → H2O + 2 MNXM5 + MNXM732203  (cytosol_9)
   Genes: HLX52_08130

38936. MNXR105380_c9
   H2O + MNXM5 + MNXM4183 → 2 MNXM1 + MNXM738702 + MNXM3287  (cytosol_9)
   Genes: HLX52_00680 or HLX52_02855 or HLX52_03580 or HLX52_03805 or HLX52_03920 or HLX52_04135 or HLX52_05385 or HLX52_06320 or HLX52_07050 or HLX52_07125 or HLX52_07440 or HLX52_07845 or HLX52_08030 or HLX52_08120 or HLX52_08200 or HLX52_08665 or HLX52_09825 or HLX52_09930 or HLX52_09935 or HLX52_10280 or HLX52_11230 or HLX52_11435 or HLX52_11475 or HLX52_11580 or HLX52_12920 and HLX52_04330 or HLX52_10350 and HLX52_05885 or HLX52_14055 and HLX52_08530 and HLX52_13660 and HLX52_13670 or HLX52_07915

38937. MNXR111074_c9
   MNXM1 + MNXM738702 + MNXM4534 → MNXM5 + MNXM2944  (cytosol_9)
   Genes: HLX52_13675

38938. MNXR111074_c9_r
   MNXM5 + MNXM2944 → MNXM1 + MNXM738702 + MNXM4534  (cytosol_9)
   Genes: HLX52_13675

38939. MNXR148671_c9
   MNXM1 + MNXM738702 + MNXM735438 + MNXM733481 → H2O + MNXM5 + MNXM727308  (cytosol_9)

38940. MNXR94929_c9
   H2O + MNXM5 + MNXM730543 → 2 MNXM1 + MNXM738702 + MNXM730643  (cytosol_9)
   Genes: HLX52_00680 or HLX52_02855 or HLX52_03580 or HLX52_03805 or HLX52_03920 or HLX52_04135 or HLX52_05385 or HLX52_06320 or HLX52_07050 or HLX52_07125 or HLX52_07440 or HLX52_07845 or HLX52_08030 or HLX52_08120 or HLX52_08200 or HLX52_08665 or HLX52_09825 or HLX52_09930 or HLX52_09935 or HLX52_10280 or HLX52_11230 or HLX52_11435 or HLX52_11475 or HLX52_11580 or HLX52_12920 and HLX52_04330 or HLX52_10350 and HLX52_05885 or HLX52_14055 and HLX52_08530 and HLX52_13660 and HLX52_13670 or HLX52_07915

38941. MNXR148733_c9
   MNXM1 + H2O + MNXM73 + MNXM1105998 → MNXM9 + MNXM1104151  (cytosol_9)
   Genes: HLX52_01190

38942. MNXR188678_c9
   MNXM9 + MNXM1101283 → MNXM1 + MNXM216 + MNXM1103205  (cytosol_9)
   Genes: HLX52_03095

38943. MNXR188732_c9_r
   MNXM761 + MNXM1103205 → MNXM9 + MNXM1104207  (cytosol_9)
   Genes: HLX52_11440

38944. MNXR189000_c9
   MNXM1101474 + MNXM1104207 → MNXM1 + MNXM1103302 + MNXM1102128  (cytosol_9)
   Genes: HLX52_09835

38945. MNXR146335_c9
   MNXM741334 + MNXM1102128 → H2O + MNXM572 + MNXM729079  (cytosol_9)
   Genes: HLX52_07785 and HLX52_13980

38946. MNXR105160_c9_r
   MNXM40333 + MNXM572 → MNXM3 + MNXM234  (cytosol_9)
   Genes: HLX52_07770

38947. MNXR105160_c9
   MNXM3 + MNXM234 → MNXM40333 + MNXM572  (cytosol_9)
   Genes: HLX52_08680

38948. MNXR146319_c9
   MNXM40333 + MNXM741339 → H2O + MNXM735047 + MNXM729081  (cytosol_9)
   Genes: HLX52_12750

38949. MNXR145127_c9
   2 MNXM490899 + MNXM729081 → MNXM729383 + MNXM741339  (cytosol_9)
   Genes: HLX52_04130 or HLX52_05670

38950. MNXR100097_c9_r
   MNXM1 + MNXM10 + MNXM729383 → MNXM8 + 2 MNXM490899  (cytosol_9)
   Genes: HLX52_12530

38951. MNXR100355_c9
   MNXM310 + MNXM490899 → MNXM1093274  (cytosol_9)
   Genes: HLX52_02420

38952. MNXR100353_c9
   H2O + MNXM1093274 → MNXM1 + MNXM731834 + MNXM490899  (cytosol_9)
   Genes: HLX52_04500

38953. MNXR132730_c9
   2 MNXM1 + H2O + MNXM1015 → MNXM13 + MNXM729302 + MNXM9987  (cytosol_9)
   Genes: HLX52_04475

38954. MNXR113603_c9
   MNXM729302 + MNXM69 → H2O + MNXM1984  (cytosol_9)
   Genes: HLX52_10975

38955. MNXR178013_c9
   MNXM622 + MNXM730271 + MNXM1984 → 2 H2O + MNXM2758 + MNXM727945  (cytosol_9)
   Genes: HLX52_03245 or HLX52_05505

38956. MNXR113369_c9
   MNXM2758 → MNXM4961  (cytosol_9)
   Genes: HLX52_09760

38957. MNXR114031_c9
   2 MNXM1 + MNXM1101289 + MNXM4961 → MNXM11 + MNXM13 + MNXM662  (cytosol_9)

38958. MNXR104907_c9
   MNXM3 + MNXM662 → MNXM40333 + MNXM256  (cytosol_9)
   Genes: HLX52_06850

38959. MNXR142260_c9_r
   MNXM256 + MNXM740145 → MNXM1024 + MNXM739354  (cytosol_9)
   Genes: HLX52_09335 and HLX52_09340

38960. MNXR135305_c9
   MNXM1 + MNXM1024 + MNXM1103447 → MNXM13 + MNXM738205  (cytosol_9)
   Genes: HLX52_06015

38961. MNXR135216_c9_r
   MNXM727276 + MNXM738205 → MNXM1105985 + MNXM1277  (cytosol_9)
   Genes: HLX52_04130 or HLX52_05670

38962. MNXR190920_c9
   MNXM1105985 + MNXM1277 → MNXM727276 + MNXM9096  (cytosol_9)
   Genes: HLX52_08030 or HLX52_09935 or HLX52_11475

38963. MNXR159067_c9
   MNXM727276 + MNXM1091869 → MNXM1092828 + MNXM1104266  (cytosol_9)
   Genes: HLX52_04135

38964. MNXR153841_c9
   MNXM1092828 → MNXM1104661  (cytosol_9)
   Genes: HLX52_04130

38965. MNXR153439_c9_r
   H2O + MNXM1104661 → MNXM1104711  (cytosol_9)
   Genes: HLX52_04130 or HLX52_05670

38966. MNXR153439_c9
   MNXM1104711 → H2O + MNXM1104661  (cytosol_9)
   Genes: HLX52_04130 or HLX52_05670

38967. MNXR192389_c9_r
   MNXM1104661 + MNXM1105762 → MNXM1 + MNXM1104435 + MNXM1105937  (cytosol_9)
   Genes: HLX52_06985

38968. MNXR152834_c9
   MNXM735438 + MNXM1104435 → MNXM1104661 + MNXM732620  (cytosol_9)
   Genes: HLX52_03075

38969. MNXR190888_c9_r
   MNXM1 + MNXM1104661 → MNXM1103969  (cytosol_9)
   Genes: HLX52_01625

38970. MNXR190888_c9
   MNXM1103969 → MNXM1 + MNXM1104661  (cytosol_9)
   Genes: HLX52_01625

38971. MNXR146717_c9
   4 MNXM1 + MNXM726770 → 4 MNXM13 + MNXM1322  (cytosol_9)
   Genes: HLX52_12485

38972. MNXR109366_c9
   MNXM1 + MNXM2588 → MNXM13 + MNXM2328  (cytosol_9)
   Genes: HLX52_08200

38973. MNXR110325_c9
   MNXM1 + MNXM738702 + MNXM727079 → H2O + MNXM5 + MNXM734430  (cytosol_9)
   Genes: HLX52_03245

38974. MNXR109317_c9
   H2O + MNXM5 + MNXM831 → 2 MNXM1 + MNXM738702 + MNXM2800  (cytosol_9)
   Genes: HLX52_08130

38975. MNXR110326_c9
   MNXM1 + MNXM738702 + MNXM3639 → H2O + MNXM5 + MNXM114386  (cytosol_9)
   Genes: HLX52_09290

38976. MNXR109407_c9
   MNXM5 + MNXM1994 → MNXM1 + MNXM738702 + MNXM831  (cytosol_9)
   Genes: HLX52_08030 or HLX52_09935 or HLX52_11475

38977. MNXR110357_c9
   MNXM1 + MNXM738702 + MNXM3506 → MNXM5 + MNXM735225  (cytosol_9)
   Genes: HLX52_08200

38978. MNXR109459_c9
   H2O + MNXM5 + MNXM4077 → 2 MNXM1 + MNXM738702 + MNXM3331  (cytosol_9)
   Genes: HLX52_08200

38979. MNXR141366_c9
   MNXM1 + MNXM738702 + MNXM4498 → MNXM5 + MNXM739671  (cytosol_9)
   Genes: HLX52_10440

38980. MNXR109745_c9
   H2O + MNXM5 + MNXM6361 → 2 MNXM1 + MNXM738702 + MNXM6362  (cytosol_9)
   Genes: HLX52_03580 or HLX52_08030 or HLX52_09935 or HLX52_11470 or HLX52_11475

38981. MNXR110394_c9
   MNXM1 + MNXM738702 + MNXM2221 → H2O + MNXM5 + MNXM740627  (cytosol_9)
   Genes: HLX52_12485

38982. MNXR109746_c9
   H2O + MNXM5 + MNXM4040 → 2 MNXM1 + MNXM738702 + MNXM4661  (cytosol_9)
   Genes: HLX52_10355

38983. MNXR151576_c9
   MNXM1 + MNXM20 + MNXM799 → MNXM13 + MNXM23 + MNXM727528  (cytosol_9)
   Genes: HLX52_10440

38984. MNXR96943_c9_r
   MNXM23 + MNXM729302 + MNXM735173 → H2O + MNXM927  (cytosol_9)
   Genes: HLX52_04065

38985. MNXR96943_c9
   H2O + MNXM927 → MNXM23 + MNXM729302 + MNXM735173  (cytosol_9)
   Genes: HLX52_04065

38986. MNXR145550_c9_r
   MNXM23 + MNXM25 → MNXM1108543  (cytosol_9)
   Genes: HLX52_01560

38987. MNXR146939_c9_r
   MNXM23 + MNXM69 → MNXM1106168  (cytosol_9)
   Genes: HLX52_00620

38988. MNXR146939_c9
   MNXM1106168 → MNXM23 + MNXM69  (cytosol_9)
   Genes: HLX52_00620

38989. MNXR100304_c9
   MNXM8 + H2O + MNXM69 → 2 MNXM1 + MNXM10 + MNXM291  (cytosol_9)
   Genes: HLX52_01465

38990. MNXR184115_c9
   MNXM1 + MNXM10 + MNXM735910 → MNXM8 + MNXM26720  (cytosol_9)
   Genes: HLX52_06855

38991. MNXR96237_c9
   MNXM8 + H2O + MNXM457 → 2 MNXM1 + MNXM10 + MNXM289  (cytosol_9)
   Genes: HLX52_09935

38992. MNXR120673_c9
   MNXM10 + MNXM1105983 + MNXM1102072 → MNXM1 + MNXM8 + MNXM9 + MNXM1103313 + MNXM729302 + MNXM738804 + MNXM39 + MNXM1105099  (cytosol_9)
   Genes: HLX52_09760

38993. MNXR101245_c9
   MNXM1 + MNXM738702 + MNXM735438 + MNXM810 → 2 H2O + MNXM5 + MNXM730454  (cytosol_9)
   Genes: HLX52_04970 or HLX52_14020 or HLX52_14405

38994. MNXR109771_c9
   H2O + MNXM5 + MNXM858 → 2 MNXM1 + MNXM738702 + MNXM573  (cytosol_9)
   Genes: HLX52_12270

38995. MNXR97525_c9
   MNXM1 + MNXM738702 + MNXM606 → H2O + MNXM5 + MNXM132  (cytosol_9)
   Genes: HLX52_13990

38996. MNXR100796_c9_r
   MNXM132 → MNXM83  (cytosol_9)
   Genes: HLX52_07580

38997. MNXR100796_c9
   MNXM83 → MNXM132  (cytosol_9)
   Genes: HLX52_07510

38998. MNXR195401_c9
   7 MNXM83 + MNXM1102546 → 7 MNXM1 + 7 MNXM11 + MNXM1137674  (cytosol_9)

38999. MNXR195399_c9
   H2O + MNXM1137674 → 2 MNXM1 + MNXM9 + MNXM733032  (cytosol_9)
   Genes: HLX52_01735

39000. MNXR145327_c9
   MNXM1 + MNXM731940 + MNXM727677 → MNXM13 + MNXM727386 + MNXM740696  (cytosol_9)
   Genes: HLX52_13605 or HLX52_03245 or HLX52_05505 or HLX52_13795 or HLX52_14085

39001. MNXR152672_c9_r
   MNXM1 + MNXM738702 + MNXM727386 → MNXM5 + MNXM728726  (cytosol_9)
   Genes: HLX52_13605 or HLX52_14095

39002. MNXR149288_c9
   MNXM5 + 2 MNXM726899 → MNXM1 + MNXM738702 + MNXM732149  (cytosol_9)
   Genes: HLX52_09290

39003. MNXR149087_c9
   MNXM1 + MNXM738702 + MNXM728724 → MNXM5 + MNXM728548  (cytosol_9)
   Genes: HLX52_13605

39004. MNXR110840_c9
   MNXM5 + MNXM726277 → MNXM1 + MNXM738702 + MNXM741595  (cytosol_9)
   Genes: HLX52_09935 or HLX52_11475

39005. MNXR149069_c9
   MNXM1 + MNXM738702 + MNXM728591 → MNXM5 + MNXM728540  (cytosol_9)

39006. MNXR111077_c9
   H2O + MNXM5 + MNXM2283 → 2 MNXM1 + MNXM738702 + MNXM726760  (cytosol_9)
   Genes: HLX52_07015 or HLX52_08570

39007. MNXR148728_c9
   MNXM1 + MNXM738702 + MNXM728706 → MNXM5 + MNXM728734  (cytosol_9)
   Genes: HLX52_13605

39008. MNXR152666_c9
   MNXM5 + MNXM733097 → MNXM1 + MNXM738702 + MNXM728603  (cytosol_9)
   Genes: HLX52_13605 or HLX52_14095

39009. MNXR149094_c9
   MNXM1 + MNXM738702 + MNXM728711 → MNXM5 + MNXM728536  (cytosol_9)
   Genes: HLX52_13605

39010. MNXR152676_c9
   MNXM5 + MNXM733050 → MNXM1 + MNXM738702 + MNXM728607  (cytosol_9)
   Genes: HLX52_13605 or HLX52_14095

39011. MNXR148949_c9
   MNXM1 + MNXM738702 + MNXM728708 → MNXM5 + MNXM726235  (cytosol_9)
   Genes: HLX52_13605

39012. MNXR152672_c9
   MNXM5 + MNXM728726 → MNXM1 + MNXM738702 + MNXM727386  (cytosol_9)
   Genes: HLX52_13605 or HLX52_14095

39013. MNXR149077_c9
   MNXM1 + MNXM738702 + MNXM733433 → MNXM5 + MNXM728618  (cytosol_9)
   Genes: HLX52_13605

39014. MNXR152659_c9
   MNXM5 + MNXM733306 → MNXM1 + MNXM738702 + MNXM728599  (cytosol_9)
   Genes: HLX52_13605 or HLX52_14095

39015. MNXR149059_c9
   MNXM1 + MNXM738702 + MNXM728716 → MNXM5 + MNXM728621  (cytosol_9)
   Genes: HLX52_13605 or HLX52_14090

39016. MNXR152680_c9
   MNXM5 + MNXM725897 → MNXM1 + MNXM738702 + MNXM728611  (cytosol_9)
   Genes: HLX52_13605 or HLX52_14095

39017. MNXR99642_c9
   MNXM1 + MNXM5 + 2 MNXM169 → MNXM738702 + 2 MNXM178  (cytosol_9)
   Genes: HLX52_06985

39018. MNXR159749_c9
   H2O + MNXM738702 → MNXM1093419  (cytosol_9)
   Genes: HLX52_08330

39019. MNXR159752_c9
   MNXM1093419 → MNXM1093420  (cytosol_9)
   Genes: HLX52_00040

39020. MNXR159752_c9_r
   MNXM1093420 → MNXM1093419  (cytosol_9)
   Genes: HLX52_03430

39021. MNXR101898_c9
   MNXM8 + MNXM738702 → MNXM10 + MNXM5  (cytosol_9)
   Genes: HLX52_03430

39022. rxn90081_c9
   MNXM1 + MNXM10 + cpd90013 → MNXM8 + cpd90014  (cytosol_9)
   Genes: HLX52_06290 and HLX52_09675

39023. MNXR96697_c9
   MNXM8 + MNXM90 → MNXM1 + MNXM10 + MNXM457  (cytosol_9)

39024. MNXR101879_c9
   MNXM1 + MNXM10 + MNXM732620 → MNXM8 + 2 H2O  (cytosol_9)
   Genes: HLX52_03490 and HLX52_13605

39025. MNXR155356_c9
   MNXM8 + MNXM1105737 → MNXM1 + MNXM10 + MNXM1092867  (cytosol_9)
   Genes: HLX52_04600

39026. MNXR95004_c9_r
   2 MNXM1 + MNXM10 + MNXM735208 → MNXM8 + H2O + MNXM479  (cytosol_9)

39027. MNXR108795_c9_r
   MNXM1 + MNXM10 + MNXM479 → MNXM8 + MNXM4964  (cytosol_9)

39028. MNXR108795_c9
   MNXM8 + MNXM4964 → MNXM1 + MNXM10 + MNXM479  (cytosol_9)
   Genes: HLX52_06715

39029. MNXR95015_c9_r
   2 MNXM1 + MNXM10 + MNXM733010 → MNXM8 + H2O + MNXM2687  (cytosol_9)

39030. MNXR155802_c9
   MNXM8 + MNXM552 + MNXM811 → MNXM10 + MNXM11 + MNXM13 + MNXM2178  (cytosol_9)

39031. MNXR152814_c9_r
   MNXM1 + MNXM10 + MNXM1106007 → MNXM8 + MNXM1093479  (cytosol_9)
   Genes: HLX52_06085

39032. MNXR97424_c9
   MNXM8 + MNXM252 → MNXM1 + MNXM10 + MNXM235  (cytosol_9)
   Genes: HLX52_07595

39033. MNXR152921_c9_r
   MNXM1 + MNXM10 + MNXM20 → MNXM8 + MNXM733232  (cytosol_9)
   Genes: HLX52_12065

39034. MNXR100060_c9
   MNXM8 + H2O + MNXM734590 → 2 MNXM1 + MNXM10 + MNXM222  (cytosol_9)
   Genes: HLX52_03075

39035. MNXR95708_c9_r
   MNXM1 + MNXM10 + MNXM736417 → MNXM8 + MNXM729800  (cytosol_9)
   Genes: HLX52_08045 or HLX52_09910

39036. MNXR103159_c9
   MNXM729800 + MNXM732620 → 2 H2O + MNXM736417  (cytosol_9)
   Genes: HLX52_09935 or HLX52_11475

39037. MNXR95732_c9
   MNXM8 + H2O + MNXM736417 → 2 MNXM1 + MNXM10 + MNXM39  (cytosol_9)

39038. MNXR95725_c9_r
   MNXM1 + MNXM10 + MNXM75 → MNXM8 + MNXM1108092  (cytosol_9)
   Genes: HLX52_08045

39039. MNXR111060_c9
   MNXM8 + H2O + MNXM1378 → 2 MNXM1 + MNXM10 + MNXM1406  (cytosol_9)
   Genes: HLX52_05255

39040. MNXR95728_c9_r
   MNXM1 + MNXM10 + MNXM1017 → MNXM8 + MNXM3230  (cytosol_9)
   Genes: HLX52_11470

39041. MNXR145064_c9
   MNXM8 + MNXM731248 → MNXM1 + MNXM10 + MNXM731056  (cytosol_9)
   Genes: HLX52_11510

39042. MNXR152946_c9_r
   2 MNXM1 + MNXM10 + MNXM737265 → MNXM8 + H2O + MNXM473  (cytosol_9)

39043. MNXR152947_c9
   MNXM8 + H2O + MNXM473 → MNXM1 + MNXM10 + MNXM737266  (cytosol_9)
   Genes: HLX52_08030 or HLX52_09935 or HLX52_11475

39044. MNXR96232_c9_r
   MNXM1 + MNXM10 + MNXM729595 → MNXM8 + MNXM1104965  (cytosol_9)

39045. MNXR100310_c9
   MNXM8 + H2O + MNXM435 → 2 MNXM1 + MNXM10 + MNXM732052  (cytosol_9)
   Genes: HLX52_01040

39046. MNXR144947_c9_r
   MNXM1 + MNXM10 + MNXM1108073 → MNXM8 + MNXM9 + MNXM739945  (cytosol_9)
   Genes: HLX52_09260

39047. MNXR146555_c9_r
   MNXM1107898 + MNXM739945 → MNXM258 + MNXM186  (cytosol_9)
   Genes: HLX52_13885

39048. MNXR103434_c9_r
   MNXM186 → MNXM901  (cytosol_9)

39049. MNXR104083_c9_r
   MNXM186 → MNXM145  (cytosol_9)
   Genes: HLX52_10940

39050. MNXR104083_c9
   MNXM145 → MNXM186  (cytosol_9)
   Genes: HLX52_10940

39051. MNXR106812_c9_r
   MNXM258 + MNXM186 → MNXM1107898 + MNXM739946  (cytosol_9)
   Genes: HLX52_10455

39052. MNXR191976_c9_r
   MNXM1107898 → MNXM1105856  (cytosol_9)
   Genes: HLX52_01380

39053. MNXR136808_c9_r
   MNXM1105856 → MNXM1106068  (cytosol_9)
   Genes: HLX52_12600 or HLX52_13680

39054. MNXR145962_c9
   MNXM1106068 → MNXM1105858  (cytosol_9)
   Genes: HLX52_08680

39055. MNXR191970_c9_r
   MNXM1137670 + MNXM1105858 → H2O + MNXM1104316  (cytosol_9)
   Genes: HLX52_04890

39056. MNXR192018_c9_r
   MNXM1105858 → MNXM1106065  (cytosol_9)

39057. MNXR192018_c9
   MNXM1106065 → MNXM1105858  (cytosol_9)
   Genes: HLX52_08570 or HLX52_13340

39058. MNXR145962_c9_r
   MNXM1105858 → MNXM1106068  (cytosol_9)
   Genes: HLX52_05775

39059. MNXR136808_c9
   MNXM1106068 → MNXM1105856  (cytosol_9)
   Genes: HLX52_04070

39060. MNXR133779_c9
   MNXM394 + MNXM1106068 → MNXM11 + MNXM1105949  (cytosol_9)
   Genes: HLX52_12750

39061. MNXR133780_c9
   MNXM1105949 → H2O + MNXM1104509  (cytosol_9)
   Genes: HLX52_01190

39062. MNXR147813_c9_r
   MNXM1104266 + MNXM741173 + MNXM1104509 → MNXM1 + MNXM727276 + MNXM20 + MNXM1108090  (cytosol_9)
   Genes: HLX52_01190

39063. MNXR147292_c9
   MNXM1 + MNXM738702 + MNXM162559 → MNXM5 + MNXM729096  (cytosol_9)
   Genes: HLX52_06645

39064. MNXR152663_c9
   MNXM5 + MNXM728567 → MNXM1 + MNXM738702 + MNXM728615  (cytosol_9)
   Genes: HLX52_13605 or HLX52_03245 or HLX52_05505 or HLX52_13795 or HLX52_14085

39065. MNXR191235_c9
   MNXM1 + H2O + MNXM115 → MNXM218 + MNXM1107828  (cytosol_9)
   Genes: HLX52_04425

39066. MNXR147427_c9
   MNXM1103718 + MNXM1107828 → MNXM1 + MNXM11 + MNXM732256  (cytosol_9)
   Genes: HLX52_07785 and HLX52_13980

39067. MNXR192021_c9
   MNXM1 + MNXM1108037 → MNXM13 + MNXM115  (cytosol_9)
   Genes: HLX52_01815 and HLX52_01820 and HLX52_01825

39068. MNXR147505_c9
   H2O + MNXM115 → MNXM738571 + MNXM187  (cytosol_9)
   Genes: HLX52_12135

39069. MNXR153221_c9
   2 MNXM1 + MNXM735438 + MNXM1104352 + 2 MNXM726619 → 2 H2O + MNXM1105956 + 2 MNXM726600  (cytosol_9)

39070. MNXR147928_c9
   MNXM1 + H2O + MNXM726964 → MNXM23 + MNXM729302 + MNXM96537  (cytosol_9)
   Genes: HLX52_07960 and HLX52_07965 and HLX52_09710

39071. MNXR144972_c9_r
   MNXM1 + MNXM10 + MNXM20 + MNXM729302 → MNXM8 + H2O + MNXM741173  (cytosol_9)
   Genes: HLX52_12310 or (HLX52_05225 and HLX52_05230)

39072. MNXR162393_c9
   MNXM741173 + MNXM541 → MNXM20 + MNXM1094062  (cytosol_9)
   Genes: HLX52_04420 or HLX52_13855

39073. MNXR162386_c9
   H2O + MNXM1094062 → MNXM737787 + MNXM9  (cytosol_9)
   Genes: HLX52_00010

39074. MNXR96986_c9
   MNXM737787 + MNXM124865 → H2O + MNXM738068  (cytosol_9)
   Genes: HLX52_11230

39075. MNXR188696_c9
   MNXM738068 + MNXM1103718 + MNXM735771 → MNXM1 + MNXM11 + MNXM1103302 + MNXM730898  (cytosol_9)
   Genes: HLX52_09610

39076. MNXR136256_c9_r
   MNXM1103302 + MNXM11358 → MNXM66 + MNXM8377  (cytosol_9)
   Genes: HLX52_07400

39077. MNXR135827_c9
   MNXM1 + MNXM66 + MNXM728537 → MNXM740696 + MNXM732966  (cytosol_9)
   Genes: HLX52_02630

39078. MNXR151466_c9
   MNXM727276 + MNXM732966 → MNXM1 + MNXM1106160 + MNXM66  (cytosol_9)
   Genes: HLX52_02630

39079. MNXR136208_c9
   MNXM1106160 + MNXM732966 → MNXM727276 + MNXM731669  (cytosol_9)
   Genes: HLX52_11670

39080. MNXR159068_c9
   MNXM727276 + MNXM1091910 → MNXM1104266 + MNXM1093136  (cytosol_9)
   Genes: HLX52_04135

39081. MNXR145330_c9
   MNXM1 + MNXM1104266 + MNXM731940 → MNXM13 + MNXM727276 + MNXM727386  (cytosol_9)
   Genes: HLX52_10810

39082. MNXR159069_c9
   MNXM727276 + MNXM1091889 → MNXM1104266 + MNXM1094270  (cytosol_9)
   Genes: HLX52_04135

39083. MNXR155395_c9
   MNXM1094270 → MNXM1104173  (cytosol_9)
   Genes: HLX52_06815

39084. MNXR96940_c9_r
   MNXM1104173 → MNXM2290  (cytosol_9)
   Genes: HLX52_04130

39085. MNXR96940_c9
   MNXM2290 → MNXM1104173  (cytosol_9)
   Genes: HLX52_04130

39086. MNXR155395_c9_r
   MNXM1104173 → MNXM1094270  (cytosol_9)
   Genes: HLX52_02860

39087. MNXR105373_c9_r
   H2O + MNXM1104173 → MNXM1104726  (cytosol_9)
   Genes: HLX52_04130 or HLX52_05670

39088. MNXR105373_c9
   MNXM1104726 → H2O + MNXM1104173  (cytosol_9)
   Genes: HLX52_04130 or HLX52_05670

39089. MNXR192391_c9_r
   MNXM1105762 + MNXM1104173 → MNXM1 + MNXM1104283 + MNXM1105937  (cytosol_9)
   Genes: HLX52_08130

39090. MNXR151276_c9
   MNXM1 + MNXM1104283 + MNXM734522 → MNXM727276 + MNXM737416  (cytosol_9)
   Genes: HLX52_11670

39091. MNXR159070_c9
   MNXM727276 + MNXM1091892 → MNXM1104266 + MNXM1093130  (cytosol_9)
   Genes: HLX52_04135

39092. MNXR116529_c9
   MNXM1 + MNXM1104266 + MNXM733230 → MNXM26 + MNXM3159  (cytosol_9)
   Genes: HLX52_08130

39093. MNXR160680_c9_r
   3 MNXM1 + MNXM9 + MNXM26 → H2O + MNXM1094017  (cytosol_9)
   Genes: HLX52_04890

39094. MNXR152866_c9_r
   MNXM1 + MNXM26 + MNXM732926 → MNXM418 + MNXM1094289  (cytosol_9)
   Genes: HLX52_09330

39095. MNXR151670_c9
   MNXM1094289 + MNXM727657 → MNXM1 + MNXM726339 + MNXM1094288  (cytosol_9)

39096. MNXR148215_c9
   MNXM1 + H2O + MNXM726955 → MNXM23 + MNXM729302 + MNXM161585  (cytosol_9)
   Genes: HLX52_12890

39097. MNXR100086_c9_r
   MNXM1 + MNXM738702 + MNXM20 + MNXM729302 → H2O + MNXM5 + MNXM741173  (cytosol_9)
   Genes: HLX52_00700 or HLX52_09825

39098. MNXR147413_c9
   MNXM5 + MNXM731619 → MNXM1 + MNXM738702 + MNXM1105946  (cytosol_9)

39099. MNXR145167_c9_r
   MNXM1 + MNXM10 + MNXM1105946 → MNXM8 + MNXM729189  (cytosol_9)
   Genes: HLX52_04130 or HLX52_05670

39100. MNXR145167_c9
   MNXM8 + MNXM729189 → MNXM1 + MNXM10 + MNXM1105946  (cytosol_9)
   Genes: HLX52_04130 or HLX52_05670

39101. MNXR157557_c9_r
   2 MNXM1 + MNXM10 + MNXM1093031 → MNXM8 + H2O + MNXM1093035  (cytosol_9)

39102. MNXR158014_c9
   MNXM8 + MNXM1091847 → MNXM1 + MNXM10 + MNXM1091919  (cytosol_9)
   Genes: HLX52_04130

39103. MNXR111060_c9_r
   2 MNXM1 + MNXM10 + MNXM1406 → MNXM8 + H2O + MNXM1378  (cytosol_9)
   Genes: HLX52_02095 or HLX52_13835

39104. MNXR158015_c9
   MNXM8 + MNXM1091799 → MNXM1 + MNXM10 + MNXM1091888  (cytosol_9)
   Genes: HLX52_04130

39105. MNXR145064_c9_r
   MNXM1 + MNXM10 + MNXM731056 → MNXM8 + MNXM731248  (cytosol_9)

39106. MNXR158016_c9
   MNXM8 + MNXM1091845 → MNXM1 + MNXM10 + MNXM1091917  (cytosol_9)
   Genes: HLX52_04130